IGROV1_Zielinski_2017_core (PhysiCelldFBA/dfba_sbml_models): Transport
Organism: Homo sapiens
7 reactions and 16 genes.
The model file names no subsystems; reactions are grouped by the subsystem or pathway that their identifiers have in BiGG, VMH, KEGG or MetaCyc, so a group may be only a fragment of its pathway.

1. glucose transport (uniport)
   D-Glucose [extracellular space] <=> D-Glucose [cytosol]
   Genes: SLC2A7 or SLC2A8 or SLC2A9 or SLC2A9 or SLC2A10 or SLC2A11 or SLC2A12 or SLC2A2 or SLC2A1 or SLC2A3 or SLC2A4 or SLC2A6 or SLC2A14

2. ornithine transport via diffusion (extracellular to cytosol)
   Ornithine [extracellular space] <=> Ornithine [cytosol]
   Genes: SLC7A1 or SLC7A2 or SLC7A3

3. r0838
   Ammonium [cytosol] <=> Ammonium [mitochondrion]
   Genes: HIBCH

4. MAL Lte
   L-Malate [extracellular space] <=> L-Malate [cytosol]

5. 2AOBUTtm
   L-2-Amino-3-oxobutanoate [cytosol] <=> L-2-Amino-3-oxobutanoate [mitochondrion]

6. Kt
   potassium [cytosol] => potassium [extracellular space]

7. R1coa_hs_ter
   R group 1 Coenzyme A homo sapiens [cytosol] <=> R group 1 Coenzyme A homo sapiens [endoplasmic reticulum]

Genes: SLC2A7, SLC2A8, SLC2A9, SLC2A10, SLC2A11, SLC2A12, SLC2A2, SLC2A1, SLC2A3, SLC2A4, SLC2A6, SLC2A14, SLC7A1, SLC7A2, SLC7A3, HIBCH